One subsystem of AGORA2 Sarcina nov ERR171264, a genome-scale metabolic model of Sarcina nov ERR171264, version 2.01: 4 reactions and 6 genes.

- Adenine + 5-Phospho-alpha-D-ribose 1-diphosphate → AMP + Diphosphate in the cytosol. Adenine Phosphoribosyltransferase (EC 2.4.2.7, 2.4.2.8), encoded by ERR171264.contigs.RAST.CDS.1816 or ERR171264.contigs.RAST.CDS.1107.
- Guanine + 5-Phospho-alpha-D-ribose 1-diphosphate → GMP + Diphosphate in the cytosol. Guanine Phosphoribosyltransferase (EC 2.4.2.22, 2.4.2.7, 2.4.2.8), encoded by ERR171264.contigs.RAST.CDS.2723 or ERR171264.contigs.RAST.CDS.139.
- Hypoxanthine + 5-Phospho-alpha-D-ribose 1-diphosphate → IMP + Diphosphate in the cytosol. Hypoxanthine Phosphoribosyltransferase (Hypoxanthine) (EC 2.4.2.8), encoded by ERR171264.contigs.RAST.CDS.139 or ERR171264.contigs.RAST.CDS.2723.
- 5-Phospho-alpha-D-ribose 1-diphosphate + uracil → Diphosphate + UMP in the cytosol. uracil phosphoribosyltransferase (EC 2.4.2.9), encoded by ERR171264.contigs.RAST.CDS.3154 and (ERR171264.contigs.RAST.CDS.3154 or ERR171264.contigs.RAST.CDS.1674).

Subsystem: Nucleotide salvage pathway